ubiquinone-9 biosynthesis in Caenorhabditis elegans
Subsystem of mergedModel (LewisLabUCSD/celegans_reconciliation), a genome-scale metabolic model of Caenorhabditis elegans. It holds 17 reactions and 10 genes.

- 7 Isopentenyl diphosphate + Geranyl diphosphate -> 7 Diphosphate + all-trans-nonaprenyl diphosphate in the cytosol. all-trans-nonaprenyl-diphosphate synthase                        [geranyl-diphosphate specific], encoded by coq-1. Synonyms: Solanesyl-diphosphate synthase, All-trans-nonaprenyl-diphosphate synthase, geranyl-diphosphate                          all-trans-nonaprenyl-diphosphate synthase
proteins: C24A11.9
citations:
- H+ + NADH + 3-(4-Hydroxyphenyl)pyruvate -> 3-(4-Hydroxyphenyl)lactate + NAD+ in the cytosol. Hydroxyphenylpyruvate reductase (EC 1.1.1.222, 1.1.1.237), no gene assigned. Synonyms: none
citations:
- H+ + NADH + 3-(4-Hydroxyphenyl)pyruvate -> NAD+ + 3-(4-Hydroxyphenyl)lactate in the mitochondrion. Hydroxyphenylpyruvate reductase (EC 1.1.1.222, 1.1.1.237), no gene assigned. Synonyms: none
citations:
- 3-(4-Hydroxyphenyl)lactate -> H2O + trans-4-Hydroxycinnamate in the mitochondrion. T4HCINNMFM m (EC 4.2.1.-), no gene assigned. Synonyms: none
citations:
- trans-4-Hydroxycinnamate + ATP + CoA -> 4-Coumaroyl-CoA + Diphosphate + H+ + AMP in the mitochondrion. 4-coumarate--CoA ligase (EC 6.2.1.12), encoded by (acs-7) or (acs-10). Synonyms: 4-coumaryl-CoA synthetase
proteins: C01G6.7, AH10.1
citations:
- 4-Coumaroyl-CoA + H2O + CoA + NAD+ -> H+ + NADH + Acetyl-CoA + 4-hydroxybenoyl-CoA in the mitochondrion. RXN3O 1120 m, no gene assigned. Synonyms: none
citations:
- H2O + 4-hydroxybenoyl-CoA -> H+ + 4-Hydroxybenzoate + CoA in the mitochondrion. 4-hydroxybenzoyl-CoA thioesterase, no gene assigned. Synonyms: none
citations:
- 4-Hydroxybenzoate + all-trans-nonaprenyl diphosphate -> Diphosphate + nonaprenyl-4-hydroxybenzoate in the mitochondrion. 4-hydroxybenzoate nonaprenyltransferase, encoded by coq-2. Synonyms: none
proteins: MONOMER909-2822
citations:
- 2 H+ + nonaprenyl-4-hydroxybenzoate + O2 -> H2O + 3-nonaprenyl-4,5-dihydroxybenzoate in the mitochondrion. RXN 9278 m, no gene assigned. Synonyms: none
citations:
- 3-nonaprenyl-4,5-dihydroxybenzoate + S-Adenosyl-L-methionine -> H+ + 3-nonaprenyl-4-hydroxy-5-methoxybenzoate + S-Adenosyl-L-homocysteine in the mitochondrion. nonaprenyldihydroxybenzoate methyltransferase, encoded by coq-3. Synonyms: 3-nonaprenyl-4,5-dihydroxybenzoate methyltransferase
proteins: MONOMER909-1796
citations:
- H+ + 3-nonaprenyl-4-hydroxy-5-methoxybenzoate -> CO2 + 2-nonaprenyl-6-methoxyphenol in the mitochondrion. RXN 9284 m, no gene assigned. Synonyms: none
citations:
- 4 H+ + O2 + 2-nonaprenyl-6-methoxyphenol -> H2O + 2-nonaprenyl-6-methoxy-1,4-benzoquinol in the mitochondrion. RXN 9241 m, encoded by coq-6. Synonyms: none
proteins: K07B1.2
citations:
- 2-nonaprenyl-6-methoxy-1,4-benzoquinol + S-Adenosyl-L-methionine -> H+ + 2-nonaprenyl-3-methyl-6-methoxy-1,4-benzoquinol + S-Adenosyl-L-homocysteine in the mitochondrion. RXN 9242 m, encoded by coq-5. Synonyms: none
proteins: ZK652.9
citations:
- H+ + 2-nonaprenyl-3-methyl-6-methoxy-1,4-benzoquinol + O2 -> H2O + 3-demethylubiquinol-9 in the mitochondrion. RXN 9243 m, encoded by clk-1. Synonyms: none
proteins: ZC395.2
citations:
- 3-demethylubiquinol-9 + S-Adenosyl-L-methionine -> 4 H+ + S-Adenosyl-L-homocysteine + Ubiquinone-9 in the mitochondrion. RXN909 21 m, no gene assigned. Synonyms: none
citations:
- 3-demethylubiquinol-9 + S-Adenosyl-L-methionine -> 2 H+ + ubiquinol-9 + S-Adenosyl-L-homocysteine in the mitochondrion. 3-Demethylubiquinone-9 3-O-methyltransferase, no gene assigned. Synonyms: 5-demethylubiquinone-9 methyltransferase, OMHMB-methyltransferase, 2-octaprenyl-3-methyl-5-hydroxy-6-methoxy-1,4-benzoquinone                          methyltransferase
citations:
- trans-4-Hydroxycinnamate + ATP + CoA -> 4-Coumaroyl-CoA + Diphosphate + H+ + AMP in the cytosol. 4-coumarate--CoA ligase (EC 6.2.1.12), encoded by (acs-6) or (acs-14). Synonyms: 4-coumaryl-CoA synthetase
proteins: ZK1127.2, F11A3.1
citations:

Genes: coq-6, coq-2, coq-1, coq-5, coq-3, acs-7, acs-10, acs-6, acs-14, clk-1